AGORA2 Shigella dysenteriae 155 74: Pyrimidine synthesis
Organism: Shigella dysenteriae 155 74
23 reactions and 17 genes.

reaction | equation | compartment | EC | gene rule | PMID
Carbamoyl-Phosphate Synthase (Glutamine-Hydrolysing) | 2 ATP + L-glutamine + H2O + Bicarbonate => 2 ADP + Carbamoyl phosphate + L-glutamate + 2 H+ + phosphate | cytosol | 6.3.5.5 | 766142.3.145_4.peg or 766142.3.146_1.peg | -
aspartate carbamoyltransferase | L-aspartate + Carbamoyl phosphate => N-Carbamoyl-L-aspartate + H+ + phosphate | cytosol | 2.1.3.2 | 766142.3.5245_5.peg | -
Dihydroorotase | (S)-dihydroorotate + H2O <=> N-Carbamoyl-L-aspartate + H+ | cytosol | 3.5.2.3 | 766142.3.2135_6.peg | -
CTP Synthase (Glutamine) | ATP + L-glutamine + H2O + UTP => ADP + CTP + L-glutamate + 2 H+ + phosphate | cytosol | 6.3.4.2 | 766142.3.3105_19.peg | -
dihydoorotic acid dehydrogenase (quinone8) | (S)-dihydroorotate + Ubiquinone-8 => Orotate + Ubiquinol-8 | cytosol | 1.3.5.2 | 766142.3.1337_7.peg | -
Orotidine-5-phosphate pyrophosphate phosphoribosyltransferase | Orotate + 5-Phospho-alpha-D-ribose 1-diphosphate => Orotidine 5-phosphate + Diphosphate | cytosol | 2.4.2.10 | 766142.3.4783_13.peg | -
Orotidine-5-Phosphate Decarboxylase | H+ + Orotidine 5-phosphate => CO2 + UMP | cytosol | 4.1.1.23 | 766142.3.537_14.peg | -
dihydroorotic acid (menaquinone-8) | (S)-dihydroorotate + Menaquinone 8 => Menaquinol 8 + Orotate | cytosol | 1.3.5.2 | 766142.3.1337_7.peg | -
Uridine Kinase (ATP:Uridine) | ATP + Uridine => ADP + H+ + UMP | cytosol | 2.7.1.213, 2.7.1.48 | SD15574_RS13170 | -
cytidine kinase (dCTP:Cytidine) | Cytidine + dCTP => CMP + dCDP + H+ | cytosol | 2.7.1.48 | SD15574_RS13170 | -
cytidine kinase (dUTP:Cytidine) | Cytidine + dUTP => CMP + dUDP + H+ | cytosol | 2.7.1.48 | SD15574_RS13170 | -
cytidine kinase (dATP:Cytidine) | Cytidine + dATP => CMP + dADP + H+ | cytosol | 2.7.1.48 | SD15574_RS13170 | -
cytidine kinase (dGTP:Cytidine) | Cytidine + dGTP => CMP + dGDP + H+ | cytosol | 2.7.1.48 | SD15574_RS13170 | -
cytidine kinase (dTTP:Cytidine) | Cytidine + dTTP => CMP + dTDP + H+ | cytosol | 2.7.1.48 | SD15574_RS13170 | -
uridine kinase (GTP:Uridine) | GTP + Uridine => GDP + H+ + UMP | cytosol | 2.7.1.48 | SD15574_RS13170 | -
uridine kinase (ITP:Uridine) | ITP(3-) + Uridine => H+ + IDP(3-) + UMP | cytosol | 2.7.1.48 | SD15574_RS13170 | -
uridine kinase (UTP:Uridine) | Uridine + UTP => H+ + UDP + UMP | cytosol | 2.7.1.48 | SD15574_RS13170 | -
uridine kinase (dCTP:Uridine) | dCTP + Uridine => dCDP + H+ + UMP | cytosol | 2.7.1.48 | SD15574_RS13170 | -
uridine kinase (dUTP:Uridine) | dUTP + Uridine => dUDP + H+ + UMP | cytosol | 2.7.1.48 | SD15574_RS13170 | -
uridine kinase (dATP:Uridine) | dATP + Uridine => dADP + H+ + UMP | cytosol | 2.7.1.48 | SD15574_RS13170 | -
uridine kinase (dGTP:Uridine) | dGTP + Uridine => dGDP + H+ + UMP | cytosol | 2.7.1.48 | SD15574_RS13170 | -
uridine kinase (dTTP:Uridine) | dTTP + Uridine => dTDP + H+ + UMP | cytosol | 2.7.1.48 | SD15574_RS13170 | -
yUMP synthetase | alpha-D-Ribose 5-phosphate + uracil <=> H2O + Pseudouridine 5-phosphate | cytosol | 4.2.1.70 | (SD15574_RS11410 and SD15574_RS07130) or (SD15574_RS14000 and SD15574_RS13775 and SD15574_RS09850 and SD15574_RS17145 and SD15574_RS19875 and SD15574_RS21445) | -

Genes: 766142.3.5245_5.peg, 766142.3.145_4.peg, 766142.3.146_1.peg, 766142.3.3105_19.peg, 766142.3.1337_7.peg, 766142.3.2135_6.peg, 766142.3.537_14.peg, 766142.3.4783_13.peg, SD15574_RS13170, SD15574_RS11410, SD15574_RS07130, SD15574_RS14000, SD15574_RS13775, SD15574_RS09850, SD15574_RS17145, SD15574_RS19875, SD15574_RS21445